# Inositol phosphate metabolism - Streptomyces sp. 4F
KEGG pathway strf00562
Organism: Streptomyces sp. 4F (Prokaryotes > Bacteria > Actinomycetota > Streptomyces)
Projected from a reference pathway through KEGG orthologs, so not all of it need apply to this organism.
Class: Metabolism > Carbohydrate metabolism

[Reactions]
* 1D-myo-Inositol 3-phosphate => myo-Inositol. 1D-myo-Inositol 3-phosphate + H2O <=> myo-Inositol + Orthophosphate (R01187, EC 3.1.3.25). Catalysed by myo-inositol-1(or 4)-monophosphatase: ASR50_26505, ASR50_28505.
* Inositol 1-phosphate => myo-Inositol. Inositol 1-phosphate + H2O <=> myo-Inositol + Orthophosphate (R01185, EC 3.1.3.25). Catalysed by myo-inositol-1(or 4)-monophosphatase: ASR50_26505, ASR50_28505.
* myo-Inositol <=> 2,4,6/3,5-Pentahydroxycyclohexanone. myo-Inositol + NAD+ <=> 2,4,6/3,5-Pentahydroxycyclohexanone + NADH + H+ (R01183, EC 1.1.1.18). Catalysed by myo-inositol 2-dehydrogenase / D-chiro-inositol 1-dehydrogenase: ASR50_28680, ASR50_30790, ASR50_30820.
* 2,4,6/3,5-Pentahydroxycyclohexanone <=> 3D-3,5/4-Trihydroxycyclohexane-1,2-dione. 2,4,6/3,5-Pentahydroxycyclohexanone <=> 3D-3,5/4-Trihydroxycyclohexane-1,2-dione + H2O (R02782, EC 4.2.1.44). Catalysed by inosose dehydratase: ASR50_30785.
* 3D-3,5/4-Trihydroxycyclohexane-1,2-dione => 5-Deoxy-D-glucuronate. 3D-3,5/4-Trihydroxycyclohexane-1,2-dione + H2O <=> 5-Deoxy-D-glucuronate (R08603, EC 3.7.1.22). Catalysed by 3D-(3,5/4)-trihydroxycyclohexane-1,2-dione acylhydrolase (decyclizing): ASR50_30750.
* 5-Deoxy-D-glucuronate <=> 2-Deoxy-5-keto-D-gluconic acid (R08503, EC 5.3.1.30). Catalysed by 5-deoxy-glucuronate isomerase: ASR50_30755.
* 2-Deoxy-5-keto-D-gluconic acid => 2-Deoxy-5-keto-D-gluconic acid 6-phosphate. 2-Deoxy-5-keto-D-gluconic acid + ATP <=> 2-Deoxy-5-keto-D-gluconic acid 6-phosphate + ADP (R05661, EC 2.7.1.92). Catalysed by 5-dehydro-2-deoxygluconokinase: ASR50_30765.
* 3-Oxopropanoate => Acetyl-CoA. 3-Oxopropanoate + CoA + NAD+ <=> Acetyl-CoA + CO2 + NADH + H+ (R00705, EC 1.2.1.18, 1.2.1.27). Catalysed by malonate-semialdehyde dehydrogenase (acetylating) / methylmalonate-semialdehyde dehydrogenase: ASR50_13200.
* 3-Oxopropanoate => Acetyl-CoA. 3-Oxopropanoate + CoA + NADP+ <=> Acetyl-CoA + CO2 + NADPH + H+ (R00706, EC 1.2.1.18). Catalysed by malonate-semialdehyde dehydrogenase (acetylating) / methylmalonate-semialdehyde dehydrogenase: ASR50_13200.
* Glycerone phosphate => D-Glyceraldehyde 3-phosphate. D-Glyceraldehyde 3-phosphate <=> Glycerone phosphate (R01015, EC 5.3.1.1). Catalysed by triosephosphate isomerase (TIM): ASR50_09485.
* 1D-myo-Inositol 3-phosphate => 1-Phosphatidyl-1D-myo-inositol 3-phosphate. 1D-myo-Inositol 3-phosphate + CDP-diacylglycerol <=> 1-Phosphatidyl-1D-myo-inositol 3-phosphate + CMP (R13328, EC 2.7.8.-). Catalysed by phosphatidylinositol phosphate synthase: ASR50_07210.
* myo-Inositol 4-phosphate => myo-Inositol. myo-Inositol 4-phosphate + H2O <=> myo-Inositol + Orthophosphate (R01186, EC 3.1.3.25). Catalysed by myo-inositol-1(or 4)-monophosphatase: ASR50_26505, ASR50_28505.
* D-Glucose 6-phosphate <=> 1D-myo-Inositol 3-phosphate (R07324, EC 5.5.1.4). Catalysed by myo-inositol-1-phosphate synthase: ASR50_16880, ASR50_29485.
* 1D-chiro-Inositol <=> 1-Keto-D-chiro-inositol. 1D-chiro-Inositol + NAD+ <=> 1-Keto-D-chiro-inositol + NADH + H+ (R09951, EC 1.1.1.369). Catalysed by myo-inositol 2-dehydrogenase / D-chiro-inositol 1-dehydrogenase: ASR50_28680, ASR50_30790, ASR50_30820.
